Lactobacillus gasseri DSM 14869 (Tjmoutinho/Lactobacillus): Pantothenate and CoA biosynthesis
Organism: Lactobacillus gasseri DSM 14869
9 reactions and 4 genes.
The model file names no subsystems; reactions are grouped by the subsystem or pathway that their identifiers have in BiGG, VMH, KEGG or MetaCyc, so a group may be only a fragment of its pathway.

1. ATP:pantothenate 4'-phosphotransferase, EC 2.7.1.33
   ATP + PAN <-> ADP + H+ + 4-phosphopantothenate  (cytosol)
   Genes: 1380360_._3_._peg_._1747 or 1380360_._3_._peg_._1747

2. (R)-4'-Phosphopantothenate:L-cysteine ligase, EC 6.3.2.5
   CTP + L-Cysteine + 4-phosphopantothenate -> PPi + CMP + 2 H+ + (R)-4'-Phosphopantothenoyl-L-cysteine  (cytosol)
   Genes: 1380360_._3_._peg_._264

3. ATP:pantothenate 4'-phosphotransferase, EC 2.7.1.33
   ATP + N-Pantothenoylcysteine <-> ADP + H+ + (R)-4'-Phosphopantothenoyl-L-cysteine  (cytosol)
   Genes: 1380360_._3_._peg_._1747

4. N-[(R)-4'-Phosphopantothenoyl]-L-cysteine carboxy-lyase, EC 4.1.1.36
   H+ + (R)-4'-Phosphopantothenoyl-L-cysteine -> CO2 + Phosphopantetheine  (cytosol)
   Genes: 1380360_._3_._peg_._264 and 1380360_._3_._peg_._264

5. ATP:pantetheine-4'-phosphate adenylyltransferase, EC 2.7.7.3
   ATP + Phosphopantetheine <-> PPi + Dephospho-CoA  (cytosol)
   Genes: 1380360_._3_._peg_._366

6. ATP:dephospho-CoA 3'-phosphotransferase, EC 2.7.1.24
   ATP + Dephospho-CoA -> ADP + CoA + H+  (cytosol)
   Genes: 1380360_._3_._peg_._128

7. ATP:pantothenate 4'-phosphotransferase, EC 2.7.1.33, 2.7.1.34
   ATP + Pantetheine <-> ADP + H+ + Phosphopantetheine  (cytosol)
   Genes: 1380360_._3_._peg_._1747

8. (R)-4'-Phosphopantothenate:L-cysteine ligase, EC 6.3.2.5, 6.3.2.51
   ATP + L-Cysteine + 4-phosphopantothenate -> PPi + AMP + 2 H+ + (R)-4'-Phosphopantothenoyl-L-cysteine  (cytosol)
   Genes: 1380360_._3_._peg_._264

9. CoA:apo-[acyl-carrier-protein] pantetheinephosphotransferase, EC 2.7.8.-, 2.7.8.7
   CoA + apo-ACP -> Adenosine 3-5-bisphosphate + ACP  (cytosol)

Genes: 1380360_._3_._peg_._264, 1380360_._3_._peg_._128, 1380360_._3_._peg_._366, 1380360_._3_._peg_._1747